# Cardiolipin Biosynthesis CL(i-13:0/a-15:0/i-14:0/i-24:0)[rac] (SMP0364549)

Organism: Homo sapiens
Category: Metabolite Pathway / Metabolic

## Summary
Cardiolipin (CL) is an important component of the inner mitochondrial membrane where it constitutes about 20% of the total lipid composition. It is essential for the optimal function of numerous enzymes that are involved in mitochondrial energy metabolism (Wikipedia). Cardiolipin biosynthesis occurs mainly in the mitochondria, but there also exists an alternative synthesis route for CDP-diacylglycerol that takes place in the endoplasmic reticulum. This second route may supplement this pathway. All membrane-localized enzymes are coloured dark green in the image. First, dihydroxyacetone phosphate (or glycerone phosphate) from glycolysis is used by the cytosolic enzyme glycerol-3-phosphate dehydrogenase [NAD(+)] to synthesize sn-glycerol 3-phosphate. Second, the mitochondrial outer membrane enzyme glycerol-3-phosphate acyltransferase esterifies an acyl-group to the sn-1 position of sn-glycerol 3-phosphate to form 1-acyl-sn-glycerol 3-phosphate (lysophosphatidic acid or LPA). Third, the enzyme 1-acyl-sn-glycerol-3-phosphate acyltransferase converts LPA into phosphatidic acid (PA or 1,2-diacyl-sn-glycerol 3-phosphate) by esterifying an acyl-group to the sn-2 position of the glycerol backbone. PA is then transferred to the inner mitochondrial membrane to continue cardiolipin synthesis. Fourth, magnesium-dependent phosphatidate cytidylyltransferase catalyzes the conversion of PA into CDP-diacylglycerol. Fifth, CDP-diacylglycerol--glycerol-3-phosphate 3-phosphatidyltransferase synthesizes phosphatidylglycerophosphate (PGP). Sixth, phosphatidylglycerophosphatase and protein-tyrosine phosphatase dephosphorylates PGP to form phosphatidylglycerol (PG). Last, cardiolipin synthase catalyzes the synthesis of cardiolipin by transferring a phosphatidyl group from a second CDP-diacylglycerol to PG. It requires a divalent metal cation cofactor.

## Reactions among these elements
1. Dihydroxyacetone phosphate + NADH => Glycerol 3-phosphate + NAD; enzyme: Glycerol-3-phosphate dehydrogenase [NAD(+)], cytoplasmic (GPD1)
2. Isotridecanoyl-CoA + Glycerol 3-phosphate => Coenzyme A + LysoPA(i-13:0/0:0); enzyme: Glycerol-3-phosphate acyltransferase (GPAM)
3. LysoPA(i-13:0/0:0) + Anteisopentadecanoyl-CoA => PA(i-13:0/a-15:0) + Coenzyme A; enzyme: 1-Acyl-sn-glycerol-3-phosphate acyltransferase epsilon (AGPAT5)
4. Cytidine triphosphate + PA(i-13:0/a-15:0) => Pyrophosphate + CDP-DG(i-13:0/a-15:0); enzyme: Phosphatidate cytidylyltransferase 2 (CDS2)
5. CDP-DG(i-13:0/a-15:0) + Glycerol 3-phosphate => PGP(i-13:0/a-15:0) + Cytidine monophosphate; enzyme: CDP-diacylglycerol--glycerol-3-phosphate 3-phosphatidyltransferase, mitochondrial (PGS1)

## Proteins
Glycerol-3-phosphate dehydrogenase [NAD(+)], cytoplasmic (GPD1, P21695); 1-Acyl-sn-glycerol-3-phosphate acyltransferase epsilon (AGPAT5, Q9NUQ2); Phosphatidate cytidylyltransferase 2 (CDS2, O95674); CDP-diacylglycerol--glycerol-3-phosphate 3-phosphatidyltransferase, mitochondrial (PGS1, Q32NB8); Phosphatidylglycerophosphatase and protein-tyrosine phosphatase 1 (PTPMT1, Q8WUK0); Cardiolipin synthase (CRLS1, Q9UJA2); Glycerol-3-phosphate acyltransferase

## Genes in the diagram
GPAM

## Metabolites
Anteisopentadecanoyl-CoA; CDP-DG(i-13:0/a-15:0); CDP-DG(i-14:0/i-24:0); Coenzyme A; Cytidine monophosphate; Cytidine triphosphate; Dihydroxyacetone phosphate; Glycerol 3-phosphate; Hydrogen Ion; Isotridecanoyl-CoA; LysoPA(i-13:0/0:0); NAD; NADH; PA(i-13:0/a-15:0); PG(16:0/16:0); PGP(i-13:0/a-15:0); Phosphate; Pyrophosphate; Water

## References
PMID 16678169, PMID 21173190, PMID 22409430, PMID 18238778, PMID 16460752, PMID 24549054, PMID 7772607, PMID 14702039, PMID 17974005